Pentose phosphate pathway in Enterococcus faecium UAA714
Subsystem of AGORA2 Enterococcus faecium UAA714, a genome-scale metabolic model of Enterococcus faecium UAA714, version 2.01. It holds 25 reactions and 24 genes.

- ATP + 2-deoxy-D-ribose => 2-deoxy-D-ribose 5-phosphate(2-) + ADP + H+ in the cytosol. Deoxyribokinase (EC 2.7.1.15), encoded by SIW_RS12155.
- 2-deoxy-D-ribose 5-phosphate(2-) <=> Acetaldehyde + Glyceraldehyde 3-phosphate in the cytosol. 2-Deoxy-D-ribose-5-phosphate acetaldehyde-lyase (EC 4.1.2.4), encoded by SIW_RS03790.
- 2-Dehydro-3-deoxy-D-gluconate 6-phosphate <=> Glyceraldehyde 3-phosphate + Pyruvate in the cytosol. 2-dehydro-3-deoxy-D-gluconate-6-phosphate (EC 4.1.2.14), encoded by 1157453.3.228_1.peg.
- Glyceraldehyde 3-phosphate + Sedoheptulose 7-phosphate <=> D-Erythrose 4-phosphate + D-Fructose 6-phosphate in the cytosol. Transaldolase (EC 2.2.1.2), encoded by 1157453.3.2063_41.peg.
- Sedoheptulose 1,7-bisphosphate <=> Dihydroxyacetone phosphate + D-Erythrose 4-phosphate in the cytosol. Sedoheptulose 1,7-bisphosphate D-glyceraldehyde-3-phosphate-lyase (EC 4.1.2.13), encoded by SIW_RS12565 or SIW_RS15955.
- D-Erythrose 4-phosphate + D-xylulose 5-phosphate(2-) <=> D-Fructose 6-phosphate + Glyceraldehyde 3-phosphate in the cytosol. Transketolase (EC 2.2.1.1), encoded by 1157453.3.1340_42.peg.
- alpha-D-Ribose 5-phosphate + D-xylulose 5-phosphate(2-) <=> Glyceraldehyde 3-phosphate + Sedoheptulose 7-phosphate in the cytosol. Transketolase (EC 2.2.1.1), encoded by 1157453.3.1340_42.peg.
- ATP + Sedoheptulose 7-phosphate => ADP + H+ + Sedoheptulose 1,7-bisphosphate in the cytosol. ATPSedoheptulose 7-phosphate 1-phosphotransferase (EC 2.7.1.11), encoded by SIW_RS16965.
- 2-Deoxy-D-ribose 1-phosphate <=> 2-deoxy-D-ribose 5-phosphate(2-) in the cytosol. 2-Deoxy-D-Ribose 1-Phosphate 1, 5-Phosphomutase Ec:5.4.2.7, encoded by SIW_RS03820.
- beta-D-glucose 6-phosphate + NADP+ <=> 6-phospho-D-glucono-1,5-lactone + H+ + NADPH in the cytosol. beta-D-Glucose-6-phosphateNADP+ 1-oxoreductase (EC 1.1.1.49), encoded by 1157453.3.932_46.peg.
- 6-phospho-D-glucono-1,5-lactone + H2O => 6-Phospho-D-gluconate + H+ in the cytosol. 6-Phosphogluconolactonase (EC 3.1.1.31), encoded by 1157453.3.2235_32.peg.
- 6-Phospho-D-gluconate + NADP+ => CO2 + NADPH + D-ribulose 5-phosphate(2-) in the cytosol. Phosphogluconate Dehydrogenase (EC 1.1.1.351, 1.1.1.44), encoded by 1157453.3.1053_18.peg or 1157453.3.2075_18.peg or 1157453.3.2076_18.peg.
- D-ribulose 5-phosphate(2-) <=> D-xylulose 5-phosphate(2-) in the cytosol. Ribulose 5-Phosphate 3-Epimerase (EC 5.1.3.1), encoded by SIW_RS11435.
- phosphate + D-xylulose 5-phosphate(2-) => Acetyl phosphate + Glyceraldehyde 3-phosphate + H2O in the cytosol. D-Xylulose 5-phosphate D-glyceraldehyde-3-phosphate-lyase (EC 4.1.2.22), encoded by SIW_RS08885.
- alpha-D-Ribose 5-phosphate <=> D-ribulose 5-phosphate(2-) in the cytosol. Ribose-5-Phosphate Isomerase (EC 5.3.1.6), encoded by 1157453.3.60_39.peg.
- D-Glucose 6-phosphate + NADP+ => 6-phospho-D-glucono-1,5-lactone + H+ + NADPH in the cytosol. glucose 6-phosphate dehydrogenase, encoded by 1157453.3.932_46.peg.
- ATP + D-gluconate => 6-Phospho-D-gluconate + ADP + H+ in the cytosol. gluconokinase (EC 2.7.1.12), encoded by SIW_RS11850.
- beta D-glucose + NAD+ <=> Gluconolactone + H+ + NADH in the cytosol. beta-D-Glucose:NAD+ 1-oxoreductase (EC 1.1.1.47), encoded by 1157453.3.1923_16.peg or 1157453.3.2097_16.peg.
- beta D-glucose + NADP+ <=> Gluconolactone + H+ + NADPH in the cytosol. beta-D-Glucose:NADP+ 1-oxoreductase (EC 1.1.1.47), encoded by 1157453.3.1923_16.peg or 1157453.3.2097_16.peg.
- alpha-D-Ribose 1-phosphate <=> alpha-D-Ribose 5-phosphate in the cytosol. Phosphopentomutase (EC 5.4.2.-, 5.4.2.2, 5.4.2.7), encoded by SIW_RS03820.
- ATP + alpha-D-Ribose 5-phosphate <=> AMP + H+ + 5-Phospho-alpha-D-ribose 1-diphosphate in the cytosol. Phosphoribosylpyrophosphate Synthetase (EC 2.7.6.1), encoded by SIW_RS11515 or SIW_RS13315.
- ATP + D-ribose => ADP + H+ + alpha-D-Ribose 5-phosphate in the cytosol. Ribokinase (EC 2.7.1.15), encoded by SIW_RS12155.
- ATP + D-ribulose => ADP + H+ + D-ribulose 5-phosphate(2-) in the cytosol. D-Ribulokinase (EC 2.7.1.47), encoded by SIW_RS10385.
- ATP + L-Ribulose => ADP + H+ + L-Ribulose 5-phosphate in the cytosol. L-ribulokinase (L-ribulose) (EC 2.7.1.16), encoded by SIW_RS10385.
- ATP + D-xylulose => ADP + H+ + D-xylulose 5-phosphate(2-) in the cytosol. Xylulokinase (EC 2.7.1.17), encoded by SIW_RS11765.

Genes: SIW_RS12155, SIW_RS03790, 1157453.3.228_1.peg, SIW_RS12565, SIW_RS15955, 1157453.3.932_46.peg, 1157453.3.1053_18.peg, 1157453.3.2075_18.peg, 1157453.3.2076_18.peg, SIW_RS11850, 1157453.3.1923_16.peg, 1157453.3.2097_16.peg, SIW_RS16965, 1157453.3.2235_32.peg, SIW_RS03820, SIW_RS11515, SIW_RS13315, SIW_RS10385, SIW_RS11435, 1157453.3.60_39.peg, 1157453.3.2063_41.peg, 1157453.3.1340_42.peg, SIW_RS08885, SIW_RS11765